SRR9274852.asm1 (Gibbons-Lab/2021_microbiome_course_data): Cysteine Metabolism
Organism: an organism or community that the file does not name
13 reactions and 13 genes.
The model file names no subsystems; reactions are grouped by the subsystem or pathway that their identifiers have in BiGG, VMH, KEGG or MetaCyc, so a group may be only a fragment of its pathway.

1. 3-sulfino-alanine transaminase (irreversible), EC 2.6.1.1
   3-Sulfino-L-alanine + 2-Oxoglutarate + H+ <-> 3-Sulfinopyruvate + L-Glutamate  (cytosol)
   Genes: k141_28_5
   MetaNetX MNXR94980

2. Alanyl aminopeptidase (cys-gly), EC 3.4.11.1, 3.4.11.2, 3.4.11.23, 3.4.13.-, 3.4.13.18
   Cys Gly + H2O -> L-Cysteine + Glycine  (cytosol)
   Genes: k141_26_64 or k141_26_91 or k141_29_19
   Rhea 28783, 28784; KEGG R00899; MetaNetX MNXR95828

3. Cysteine Desulfhydrase, EC 4.4.1.1, 4.4.1.28, 4.4.1.8
   L-Cysteine + H2O -> Hydrogen sulfide + Ammonium + Pyruvate  (cytosol)
   Genes: k141_18_65 or k141_23_48 or k141_28_23 or k141_46_49
   Rhea 24931, 24932; KEGG R00782; MetaNetX MNXR96994

4. Cysteine synthase, EC 2.5.1.47, 2.5.1.65
   O-Acetyl-L-serine + Hydrogen sulfide -> Acetate + L-Cysteine + H+  (cytosol)
   Genes: k141_18_66 or k141_25_32
   Rhea 14829, 14830; KEGG R00897; MetaNetX MNXR97007

5. Cysteine desulfurase
   L-Cysteine <-> L-Alanine + Sulfur  (cytosol)
   Genes: k141_26_64
   MetaNetX MNXR138195

6. Cysteine transaminase, EC 2.6.1.1, 2.6.1.3
   2-Oxoglutarate + L-Cysteine -> L-Glutamate + Mercaptopyruvate  (cytosol)
   Genes: k141_23_16 or k141_28_5
   Rhea 17441, 17442; KEGG R00895, R00896; MetaNetX MNXR96990

7. Cysteine synthase, EC 2.5.1.47, 2.5.1.65
   O-Acetyl-L-serine + Hydrogen sulfide -> Acetate + L-Cysteine + H+  (cytosol)
   Genes: k141_18_66
   Rhea 14829, 14830; KEGG R00897; MetaNetX MNXR97007

8. ASPA2
   3-Sulfino-L-alanine + 2-Oxoglutarate + H+ -> 3-Sulfinopyruvate + L-Glutamate  (cytosol)
   Genes: k141_28_5

9. Phosphoadenylyl-sulfate reductase (thioredoxin), EC 1.8.4.8
   3'-Phosphoadenylyl sulfate + Reduced thioredoxin -> 2 H+ + Adenosine 3',5'-bisphosphate + Sulfite + Oxidized thioredoxin  (cytosol)
   Genes: k141_27_45
   KEGG R02021; MetaNetX MNXR102376

10. Serine O-acetyltransferase, EC 2.3.1.30
   Acetyl-CoA + L-Serine <-> O-Acetyl-L-serine + Coenzyme A  (cytosol)
   Genes: k141_42_37
   Rhea 24560, 24561; KEGG R00586; MetaNetX MNXR104275

11. Cysteine synthase  Thiosulfate, EC 2.5.1.47, 2.5.1.49, 4.2.99.8
   O-Acetyl-L-serine + Reduced thioredoxin + Thiosulfate -> Acetate + L-Cysteine + H+ + Sulfite + Oxidized thioredoxin  (cytosol)
   Genes: k141_18_66 or k141_25_32
   KEGG R04859; MetaNetX MNXR95636

12. O-acetyl-L-serine sulfhydrylase, EC 2.5.1.47
   O-Acetyl-L-serine + Thiosulfate -> Acetate + S-Sulfo-L-cysteine  (cytosol)
   Genes: k141_18_66 or k141_46_49
   Rhea 30891, 30892; KEGG R03132; MetaNetX MNXR95415

13. S-sulfo-L-cysteine sulfite lyase
   2 Reduced glutathione + S-Sulfo-L-cysteine -> L-Cysteine + Oxidized glutathione + H+ + Sulfite  (cytosol)
   MetaNetX MNXR104299